One subsystem of 1120926.3 (emmamglass/ProbioticsAndWomensHealth), a genome-scale metabolic model of Acinetobacter gerneri DSM 14967 = CIP 107464 = MTCC 9824: 12 reactions and 47 genes.
The model file names no subsystems; reactions are grouped by the subsystem or pathway that their identifiers have in BiGG, VMH, KEGG or MetaCyc, so a group may be only a fragment of its pathway.
The model names genes by KEGG entries, such as achi:CDG60_04355. These are probably homologs, not this organism's own genes.

- 2 Acetyl-CoA <-> CoA + Acetoacetyl-CoA in the cytosol. Acetyl-Coa C-Acyltransferase, Putative / 3-Ketoacyl-Coa Thiolase, Putative (EC 2.3.1.9), encoded by achi:CDG60_04355 or alc:OTEC02_08475 or alw:FOB21_02925 or aci:ACIAD2988 or abn:AB57_1582 or aug:URS_0087.
- NAD + (S)-3-Hydroxybutyryl-CoA <-> NADH + H+ + Acetoacetyl-CoA in the cytosol. Long-Chain-3-Hydroxyacyl-Coa Dehydrogenase (EC 1.1.1.211, 1.1.1.35), encoded by aug:URS_1387 or aber:BSR55_18085 or ngv:CDO52_07320 or cbw:RR42_s3042.
- 1-Alcohol + NAD <-> RCHO + NADH + H+ in the cytosol. primary_alcohol:NAD+ oxidoreductase (EC 1.1.1.1, 1.1.1.71), encoded by bcb:BCB4264_A3507 or bpe:BP0777 or acb:A1S_2702 or hya:HY04AAS1_1631 or pca:Pcar_2506 or reh:H16_B1699 or acv:AMD27_07185 or agu:AS4_21320 or rsm:CMR15_mp10243 or reh:H16_B0517 or awu:BEN71_11890.
- H2O + NAD + RCHO <-> Fatty acid + NADH + 2 H+ in the cytosol. Aldehyde:NAD+ oxidoreductase (EC 1.2.1.3, 1.2.1.5), encoded by bxe:Bxe_A0172 or alc:OTEC02_08735 or rop:ROP_pROB01-04030.
- FAD + Butyryl-CoA <-> Crotonyl-CoA + FADH2 in the cytosol. Butanoyl-CoA:oxygen 2-oxidoreductase (EC 1.3.3.6, 1.3.8.1, 1.3.99.-), encoded by ads:FPL17_13725 or agu:AS4_30750 or bpo:BP951000_1040 or aber:BSR55_13470 or acac:EYQ97_11995 or adv:DJ533_11110 or awu:BEN71_09680 or bfd:NCTC4823_03709 or bme:BMEII0495 or tsm:ASU32_13975 or agu:AS4_37460 or ret:RHE_CH00557 or atn:FM020_02765 or fre:Franean1_4497 or pbf:CFX0092_A0395 or fnu:FN1424.
- H2O + Crotonyl-CoA <-> (S)-3-Hydroxybutyryl-CoA in the cytosol. Probable Enoyl-Coa Hydratase/Isomerase (EC 4.2.1.-, 4.2.1.17, 4.2.1.55), encoded by psim:KR76_27320 or lfa:LFA_0934 or aug:URS_1387 or aber:BSR55_18085 or dex:HWD60_13890 or awu:BEN71_14290 or ngv:CDO52_07320 or aei:AOY20_13465 or aber:BSR55_10890.
- (S)-3-Hydroxybutyryl-CoA <-> (R)-3-Hydroxybutanoyl-CoA in the cytosol. (S)-3-Hydroxybutanoyl-CoA 3-epimerase (EC 5.1.2.3), encoded by aug:URS_1387 or aber:BSR55_18085 or ngv:CDO52_07320.
- FAD + H+ + Glutaryl-CoA <-> CO2 + Crotonyl-CoA + FADH2 in the cytosol. Glutaryl-CoA:(acceptor) 2,3-oxidoreductase (decarboxylating) (EC 1.3.99.7), encoded by acb:A1S_0721.
- FADH2 + (2E)-Dodecenoyl-CoA -> Lauroyl-CoA + FAD in the cytosol. Lauroyl-CoA:(acceptor) 2,3-oxidoreductase (EC 1.3.3.6, 1.3.99.-, 1.3.99.13), encoded by agu:AS4_30750 or aber:BSR55_13470 or adv:DJ533_11110 or awu:BEN71_09680 or bfd:NCTC4823_03709 or bme:BMEII0495 or tsm:ASU32_13975 or agu:AS4_37460 or ret:RHE_CH00557 or atn:FM020_02765 or fre:Franean1_4497 or pbf:CFX0092_A0395.
- FADH2 + (2E)-Octenoyl-CoA -> Octanoyl-CoA + FAD in the cytosol. Octanoyl-CoA:oxygen 2-oxidoreductase (EC 1.3.3.6, 1.3.99.-, 1.3.99.13), encoded by agu:AS4_30750 or aber:BSR55_13470 or adv:DJ533_11110 or awu:BEN71_09680 or bfd:NCTC4823_03709 or bme:BMEII0495 or tsm:ASU32_13975 or agu:AS4_37460 or ret:RHE_CH00557 or atn:FM020_02765 or fre:Franean1_4497 or pbf:CFX0092_A0395.
- FADH2 + (2E)-Decenoyl-CoA -> Decanoyl-CoA + FAD in the cytosol. Decanoyl-CoA:(acceptor) 2,3-oxidoreductase (EC 1.3.3.6, 1.3.99.-, 1.3.99.13), encoded by agu:AS4_30750 or aber:BSR55_13470 or adv:DJ533_11110 or awu:BEN71_09680 or bfd:NCTC4823_03709 or bme:BMEII0495 or tsm:ASU32_13975 or agu:AS4_37460 or ret:RHE_CH00557 or atn:FM020_02765 or fre:Franean1_4497 or pbf:CFX0092_A0395.
- cis,cis-3,6-Dodecadienoyl-CoA <-> trans,cis-Lauro-2,6-dienoyl-CoA in the cytosol. cis,cis-3,6-Dodecadienoyl-CoA delta3-cis-delta2-trans-isomerase (EC 5.3.3.8), encoded by aug:URS_1387.

Subsystem: Fatty Acid Degradation